Cyanoamino acid metabolism in Staphylococcus epidermidis
Subsystem of 1282.4634 (emmamglass/PATHGENN), a genome-scale metabolic model of Staphylococcus epidermidis. It holds 3 reactions and 3 genes.
The model file names no subsystems; reactions are grouped by the subsystem or pathway that their identifiers have in BiGG, VMH, KEGG or MetaCyc, so a group may be only a fragment of its pathway.
Gene identifiers with a prefix, such as mfol:DXT68_14260, appear to be sequence matches in KEGG and can belong to other species.

- H2O + (R)-Prunasin <-> Mandelonitrile + ALPHA-D-GLUCOSE in the cytosol. (R)-Prunasin beta-D-glucohydrolase (EC 3.2.1.118), encoded by mfol:DXT68_14260.
- (R)-Prunasin + ALPHA-D-GLUCOSE <-> (R)-Amygdalin + H2O in the cytosol. amygdalin beta-glucosidase (EC 3.2.1.117), encoded by mfol:DXT68_14260.
- L-3-Cyanoalanine + L-Glutamate <-> gamma-Glutamyl-beta-cyanoalanine + H2O in the cytosol. (5-Glutamyl)-peptide:amino-acid 5-glutamyltransferase (EC 2.3.2.2), encoded by slg:SLGD_00466 or ser:SERP2103.